664662.50 (emmamglass/Bacterial_Pathogens_GENRE_Database): Pyruvate metabolism
Organism: Borreliella bavariensis
3 reactions and 3 genes.
The model file names no subsystems; reactions are grouped by the subsystem or pathway that their identifiers have in BiGG, VMH, KEGG or MetaCyc, so a group may be only a fragment of its pathway.
Identifiers like bga:BG0349 are KEGG genes, often of other species, which seem to stand in for this genome's matching genes.

reaction | equation | compartment | EC | gene rule | PMID
rxn01667_c: NTP:pyruvate O2-phosphotransferase | NTP + Pyruvate <=> NDP + Phosphoenolpyruvate + H+ | cytosol | 2.7.1.40 | bga:BG0349 | -
rxn34196_c: Acylphosphatase | H2O + Acetylphosphate => Phosphate + Acetate + H+ | cytosol | 3.6.1.7 | bga:BGB01 | -
rxn33079_c: Glyoxalase Ii | (R)-S-Lactoylglutathione + H2O <=> GSH + D-Lactate + H+ | cytosol | 3.1.2.6 | gyc:GYMC61_2913 | -